# Cardiolipin Biosynthesis CL(16:0/18:1(9Z)/18:1(9Z)/18:3(6Z,9Z,12Z)) (SMP0081014, PW082030)

Organism: Arabidopsis thaliana
Category: Metabolite Pathway / Metabolic

## Summary
Cardiolipin (CL) is an important component of the inner mitochondrial membrane, and it is essential for the optimal function of numerous enzymes that are involved in mitochondrial energy metabolism (Wikipedia). Cardiolipin biosynthesis occurs mainly in the mitochondria. All membrane-localized enzymes are coloured dark green in the image. First, dihydroxyacetone phosphate (or glycerone phosphate) from glycolysis is used by the chloroplastic enzyme glycerol-3-phosphate dehydrogenase [NAD(+)] to synthesize sn-glycerol 3-phosphate. Second, the mitochondrial enzyme glycerol-3-phosphate acyltransferase esterifies an acyl-group to the sn-1 position of sn-glycerol 3-phosphate to form 1-acyl-sn-glycerol 3-phosphate (lysophosphatidic acid or LPA). Third, the enzyme 1-acyl-sn-glycerol-3-phosphate acyltransferase converts LPA into phosphatidic acid (PA or 1,2-diacyl-sn-glycerol 3-phosphate) by esterifying an acyl-group to the sn-2 position of the glycerol backbone. PA is then transferred to the inner mitochondrial membrane to continue cardiolipin synthesis. Fourth, magnesium-dependent phosphatidate cytidylyltransferase catalyzes the conversion of PA into CDP-diacylglycerol. Fifth, CDP-diacylglycerol--glycerol-3-phosphate 3-phosphatidyltransferase synthesizes phosphatidylglycerophosphate (PGP). Sixth, phosphatidylglycerophosphatase and protein-tyrosine phosphatase dephosphorylates PGP to form phosphatidylglycerol (PG). Last, cardiolipin synthase catalyzes the synthesis of cardiolipin by transferring a phosphatidyl group from a second CDP-diacylglycerol to PG. It requires a divalent metal cation cofactor.

## Proteins
Cardiolipin synthase (CMP-forming), mitochondrial (CLS, Q93YW7); Phosphatidate cytidylyltransferase 1 (CDS1, O04928); 1-acyl-sn-glycerol-3-phosphate acyltransferase 3 (LPAT3, Q9SYC8); Putative dual specificity protein phosphatase DSP8 (AT2G35680, Q9ZQP1); glycerol-3-phosphate acyltransferase 1 (GPAT1, Q9SHJ5); CDP-diacylglycerol--glycerol-3-phosphate 3-phosphatidyltransferase 1, chloroplastic (PGP1, O80952); Glycerol-3-phosphate dehydrogenase [NAD(+)] 1, chloroplastic (DHAPRD, Q9SCX9)

## Metabolites
CDP-DG(16:0/18:1(9Z)); CDP-DG(18:1(9Z)/18:3(6Z,9Z,12Z)); CL(16:0/18:1(9Z)/18:1(9Z)/18:3(6Z,9Z,12Z)); Coenzyme A; Cytidine monophosphate; Cytidine triphosphate; Dihydroxyacetone phosphate; Glycerol 3-phosphate; Hydrogen Ion; LPA(16:0/0:0); NAD; NADH; Oleoyl-CoA; PA(16:0/18:1(9Z)); PG(16:0/18:1(9Z)); PGP(16:0/18:1(9Z)); Palmityl-CoA; Phosphate; Pyrophosphate; Water

## Reactions and transport
1. NADH + Dihydroxyacetone phosphate + Hydrogen Ion => NAD + Glycerol 3-phosphate; catalyst: Glycerol-3-phosphate dehydrogenase [NAD(+)], chloroplastic (DHAPRD)
2. Palmityl-CoA + Glycerol 3-phosphate => Coenzyme A + LPA(16:0/0:0); catalyst: glycerol-3-phosphate acyltransferase 1 (GPAT1)
3. Oleoyl-CoA + LPA(16:0/0:0) => Coenzyme A + PA(16:0/18:1(9Z)); catalyst: 1-acyl-sn-glycerol-3-phosphate acyltransferase 3 (LPAT3)
4. Transport: PA(16:0/18:1(9Z)) [Mitochondrial Outer Membrane] => PA(16:0/18:1(9Z)) [Mitochondrial Inner Membrane]
5. PA(16:0/18:1(9Z)) + Cytidine triphosphate => CDP-DG(16:0/18:1(9Z)) + Pyrophosphate; catalyst: Phosphatidate cytidylyltransferase 1 (CDS1); EC 2.7.7.41
6. CDP-DG(16:0/18:1(9Z)) + Glycerol 3-phosphate => Cytidine monophosphate + PGP(16:0/18:1(9Z)); catalyst: CDP-diacylglycerol--glycerol-3-phosphate 3-phosphatidyltransferase 1, chloroplastic (PGP1); EC 2.7.8.5
7. Water + PGP(16:0/18:1(9Z)) => PG(16:0/18:1(9Z)) + Phosphate; catalyst: Putative dual specificity protein phosphatase DSP8 (AT2G35680)
8. CDP-DG(18:1(9Z)/18:3(6Z,9Z,12Z)) + PG(16:0/18:1(9Z)) => Cytidine monophosphate + CL(16:0/18:1(9Z)/18:1(9Z)/18:3(6Z,9Z,12Z)); catalyst: Cardiolipin synthase (CMP-forming), mitochondrial (CLS)

## Linked pathways
Glycolysis via Dihydroxyacetone phosphate

## References
PMID 22409430, PMID 22303259, PMID 9628582, PMID 27862469, PMID 14593172, PMID 12897259, PMID 11130712, PMID 14993207, PMID 9085581, PMID 12068104, PMID 10617197